zalophi_protein (tomstoten/bionetwork_project): genome-scale metabolic model of an organism or community that the file does not name
File zalophi_protein.sbml in the GitHub repository tomstoten/bionetwork_project.

The model has 498 reactions, 559 metabolites and 199 genes. Metabolites by compartment: cytosol 515, extracellular 44.
The model file names no subsystems; reactions are grouped by the subsystem or pathway that their identifiers have in BiGG, VMH, KEGG or MetaCyc, so a group may be only a fragment of its pathway.

Subsystems (reactions, genes):
- Reactions with no subsystem: 104, 42
- Purine metabolism: 50, 37
- Exchange and demand reactions: 45, 0
- Transport: 39, 0
- Pyrimidine metabolism: 36, 35
- Aminoacyl-tRNA biosynthesis: 21, 25
- Glycolysis / Gluconeogenesis: 17, 17
- One carbon pool by folate: 9, 4
- Nicotinate and nicotinamide metabolism: 8, 6
- Pentose phosphate pathway: 7, 6
- Fatty acid elongation: 7, 1
- Glycerophospholipid metabolism: 7, 5
- Glycine, serine and threonine metabolism: 6, 6
- Drug metabolism - other enzymes: 6, 4
- Cysteine and methionine metabolism: 6, 7
- Phenylalanine metabolism: 5, 5
- Selenocompound metabolism: 5, 8
- Glycerolipid metabolism: 5, 6
- Folate biosynthesis: 5, 2
- Arginine and proline metabolism: 4, 5
- Starch and sucrose metabolism: 4, 2
- Phenylalanine, tyrosine and tryptophan biosynthesis: 4, 3
- Riboflavin metabolism: 4, 7
- Porphyrin and chlorophyll metabolism: 4, 5
- Limonene and pinene degradation: 4, 1
- Thiamine metabolism: 3, 4
- Ubiquinone and other terpenoid-quinone biosynthesis: 3, 2
- Propanoate metabolism: 3, 4
- Valine, leucine and isoleucine degradation: 3, 1
- Vitamin B6 metabolism: 3, 1
- Pyruvate metabolism: 3, 2
- Histidine metabolism: 3, 0
- Pantothenate and CoA biosynthesis: 2, 2
- Butirosin and neomycin biosynthesis: 2, 1
- Methane metabolism: 2, 2
- Lipoic acid metabolism: 2, 1
- Nitrogen metabolism: 2, 3
- Alanine, aspartate and glutamate metabolism: 2, 2
- Fructose and mannose metabolism: 2, 2
- Carbon fixation in photosynthetic organisms: 2, 2
- Taurine and hypotaurine metabolism: 2, 3
- Lysine biosynthesis: 2, 2
- Glutathione metabolism: 2, 3
- lupanine biosynthesis: 2, 0
- archaetidylserine and archaetidylethanolamine biosynthesis: 2, 0
- pyoverdine I biosynthesis: 2, 0
- Inositol phosphate metabolism: 2, 0
- capsaicin biosynthesis: 2, 0
- Styrene degradation: 1, 1
- Tryptophan metabolism: 1, 1
- Aminobenzoate degradation: 1, 1
- molybdenum cofactor biosynthesis: 1, 1
- Carbon fixation pathways in prokaryotes: 1, 1
- Galactose metabolism: 1, 1
- Sulfur metabolism: 1, 4
- Fatty acid biosynthesis: 1, 1
- pyruvate fermentation to acetate and lactate I: 1, 6
- Peptidoglycan biosynthesis: 1, 1
- Fatty Acid Degradation: 1, 1
- beta-Alanine metabolism: 1, 1
- unsaturated, even numbered fatty acid beta-oxidation: 1, 1
- Glyoxylate and dicarboxylate metabolism: 1, 2
- superpathway of cytosolic glycolysis (plants), pyruvate dehydrogenase and TCA cycle: 1, 2
- nitrogen fixation I (ferredoxin): 1, 0
- hydrogen production I: 1, 0
- nitrite-dependent anaerobic methane oxidation: 1, 0
- superpathway of chorismate metabolism: 1, 0
- phosalacine biosynthesis: 1, 0
- Valine, leucine and isoleucine biosynthesis: 1, 0
- phosphinothricin tripeptide biosynthesis: 1, 0
- superpathway of fatty acid biosynthesis initiation (E. coli): 1, 0
- pyridoxal 5'-phosphate biosynthesis II: 1, 0
- lovastatin biosynthesis: 1, 0
- L-tyrosine degradation III: 1, 0
- superpathway of coenzyme A biosynthesis III (mammals): 1, 0
- iron reduction and absorption: 1, 0
- Lysine degradation: 1, 0
- L-proline biosynthesis II (from arginine): 1, 0
- pyrimidine deoxyribonucleotides de novo biosynthesis II: 1, 0
- superpathway of histidine, purine, and pyrimidine biosynthesis: 1, 0
- L-phenylalanine degradation III: 1, 0

Biomass reaction Biomass Reaction: 0.4 Protein biosynthesis + 0.15 RNA transcription + 0.05 DNA replication + 0.05 Lipid + 0.2 Cofactor Pool + 20 H2O + 20 ATP => Biomass + 20 ADP + 20 Phosphate